SRR9220228.asm1 (Gibbons-Lab/2021_microbiome_course_data): Folate Metabolism
Organism: an organism or community that the file does not name
17 reactions and 23 genes.
The model file names no subsystems; reactions are grouped by the subsystem or pathway that their identifiers have in BiGG, VMH, KEGG or MetaCyc, so a group may be only a fragment of its pathway.

reaction | equation | compartment | EC | gene rule | PMID
Alkaline phosphatase  Dihydroneopterin | 2-Amino-4-hydroxy-6-(erythro-1,2,3-trihydroxypropyl)dihydropteridine triphosphate + 3 H2O -> Dihydroneopterin + 2 H+ + 3 Phosphate | cytosol | 3.1.3.1 | k141_184_142 or k141_69_11 | -
Folate reductase | Folate + NADPH + H+ -> 7,8-Dihydrofolate + NADP+ | cytosol | 1.5.1.3 | k141_412_140 | -
Glycolaldehyde dehydrogenase | Glycolaldehyde + H2O + NAD+ -> Glycolate + 2 H+ + NADH | cytosol | 1.2.1.21 | k141_184_35 or k141_213_2 or k141_219_146 or k141_219_170 or k141_219_90 or k141_412_235 or k141_454_58 | -
2-amino-4-hydroxy-6-hydroxymethyldihydropteridine diphosphokinase | 2 Amino 4 hydroxy 6 hydroxymethyl 7 8 dihydropteridine + ATP -> 2 Amino 4 hydroxy 6 hydroxymethyl 7 8 dihydropteridine diphosphate + AMP + H+ | cytosol | - | k141_412_51 or k141_505_55 | -
Dihydropteroate synthase | 2 Amino 4 hydroxy 6 hydroxymethyl 7 8 dihydropteridine diphosphate + 4-Aminobenzoate -> Dihydropteroate + Diphosphate | cytosol | 2.5.1.15 | k141_505_55 | -
Aminomethyltransferase | 5-Formyltetrahydrofolate + H+ -> H2O + 5,10-Methenyltetrahydrofolate | cytosol | 2.1.2.10 | k141_485_13 or k141_485_7 | -
Methenyltetrahydrofolate cyclohydrolase | H2O + 5,10-Methenyltetrahydrofolate <-> 10-Formyltetrahydrofolate + H+ | cytosol | 1.5.1.15, 3.5.4.9 | k141_484_26 | -
Formyltetrahydrofolate deformylase | 10-Formyltetrahydrofolate + H2O -> Formate + H+ + 5,6,7,8-Tetrahydrofolate | cytosol | 3.5.1.10 | k141_219_16 | -
Formate-tetrahydrofolate ligase | ATP + Formate + 5,6,7,8-Tetrahydrofolate -> 10-Formyltetrahydrofolate + ADP + Phosphate | cytosol | 6.3.4.3 | k141_484_26 | -
Glycine Cleavage System | Glycine + NAD+ + 5,6,7,8-Tetrahydrofolate -> CO2 + 5,10-Methylenetetrahydrofolate + NADH + Ammonium | cytosol | 1.4.4.2, 1.8.1.4, 2.1.2.10 | k141_485_6 or (k141_412_77 and k141_485_5 and k141_485_6 and k141_485_7) | -
Methylenetetrahydrofolate dehydrogenase (NADP) | 5,10-Methylenetetrahydrofolate + NADP+ <-> 5,10-Methenyltetrahydrofolate + NADPH | cytosol | 1.5.1.5 | k141_484_26 | -
Methenyltetrahydrofolate cyclohydrolase | H2O + 5,10-Methenyltetrahydrofolate -> 10-Formyltetrahydrofolate + H+ | cytosol | 1.5.1.15, 3.5.4.9 | k141_484_26 | -
Tetrahydrofolate aminomethyltransferase | H2O + 5,10-Methenyltetrahydrofolate -> 5-Formyltetrahydrofolate + H+ | cytosol | 2.1.2.10 | k141_229_37 | -
5 formethyltetrahydrofolate cyclo ligase | 5-Formyltetrahydrofolate + ATP -> ADP + 5,10-Methenyltetrahydrofolate + Phosphate | cytosol | 6.3.3.2 | k141_485_13 | -
Methylenetetrahydrofolate dehydrogenase  NAD | 5,10-Methylenetetrahydrofolate + NAD+ -> 5,10-Methenyltetrahydrofolate + NADH | cytosol | 1.5.1.15 | k141_484_26 or k141_496_307 | -
5,10-methylenetetrahydrofolate reductase (NADH) | 2 H+ + 5,10-Methylenetetrahydrofolate + NADH -> 5-Methyltetrahydrofolate + NAD+ | cytosol | 1.5.1.20 | k141_372_94 | -
5 10 methylenetetrahydrofolatereductase  NADPH | 2 H+ + 5,10-Methylenetetrahydrofolate + NADPH -> 5-Methyltetrahydrofolate + NADP+ | cytosol | 1.5.1.20 | k141_372_94 or k141_496_315 | -

Genes: k141_184_142, k141_69_11, k141_505_55, k141_412_140, k141_485_13, k141_485_7, k141_219_16, k141_484_26, k141_184_35, k141_213_2, k141_219_146, k141_219_170, k141_219_90, k141_412_235, k141_454_58, k141_485_6, k141_412_77, k141_485_5, k141_412_51, k141_496_307, k141_372_94, k141_496_315, k141_229_37